Pathway: Sulfur cycle - Ectothiorhodospira haloalkaliphila
KEGG pathway hhc01320
Organism: Ectothiorhodospira haloalkaliphila (Prokaryotes > Bacteria > other Gammaproteobacteria > Ectothiorhodospira)
Projected from a reference pathway through KEGG orthologs, so not all of it need apply to this organism.
Only part of this genome's gene assignments is listed here.
Class: Pathway map

Sulfur is one of the six most common chemical elements CHNOPS that constitute living organisms. This map shows a biogeochemical cycle of sulfur compounds and how different microorganisms are responsible for chemical transformations under different environments including atmospheric, hydrospheric and lithospheric environments. Details of chemical reactions and responsible enzymes are shown in map00920 for Sulfur metabolism. Here chemical transformations are represented by KEGG modules, including sulfur reduction from elemental sulfur to hydrogen sulfide by sulfur-reducing bacteria and archaea, sulfide oxidation from hydrogen sulfide to elemental sulfur by sulfur-oxidizing phototrophs, sulfur oxidataion from thiosulfate to sulfate by sulfur-oxidizing chemotrophs, dissimilatory sulfate reduction by sulfate-reducing bacteria and archaea, and assimilatory sulfate reduction by both prokaryotes and eukaryotes excluding animals.

Reactions
  Sulfate => Adenylyl sulfate. ATP + Sulfate <=> Diphosphate + Adenylyl sulfate (R00529, EC 2.7.7.4). Catalysed by sulfate adenylyltransferase subunit 2: M911_10190.
  3'-Phosphoadenylyl sulfate => Sulfite. Thioredoxin + 3'-Phosphoadenylyl sulfate <=> Thioredoxin disulfide + Sulfite + Adenosine 3',5'-bisphosphate (R02021, EC 1.8.4.8). Catalysed by phosphoadenosine phosphosulfate reductase: M911_06495.
  Sulfite => Hydrogen sulfide. Hydrogen sulfide + 3 NADP+ + 3 H2O <=> Sulfite + 3 NADPH + 3 H+ (R00858, EC 1.8.1.2). Catalysed by sulfite reductase (NADPH) flavoprotein alpha-component: M911_12820.
  Thiosulfate => Sulfate. Thiosulfate + 5 H2O + 8 Ferricytochrome c <=> 2 Sulfate + 8 Ferrocytochrome c + 10 H+ (R10151). Catalysed by L-cysteine S-thiosulfotransferase: M911_03060, M911_03270; L-cysteine S-thiosulfotransferase: M911_03275; S-sulfosulfanyl-L-cysteine sulfohydrolase: M911_11275.
  Hydrogen sulfide => Sulfur. Hydrogen sulfide + 2 Ferricytochrome c <=> Sulfur + 2 Ferrocytochrome c + 2 H+ (R09499, EC 1.8.2.3). Catalysed by sulfide dehydrogenase [flavocytochrome c] flavoprotein chain: M911_16440; cytochrome subunit of sulfide dehydrogenase: M911_16435.

Modules complete in this genome
  Sulfur oxidation, SOX system, thiosulfate => sulfate (M00595)
  Sulfide oxidation, sulfide => sulfur (M00985)
